Cofactor and Prosthetic Group Biosynthesis in Bacteroides ovatus ATCC 8483
Subsystem of EMBL GEMs Bacteroides ovatus ATCC 8483, a genome-scale metabolic model of Bacteroides ovatus ATCC 8483. It holds 87 reactions and 75 genes.
The model file names no subsystems; reactions are grouped by the subsystem or pathway that their identifiers have in BiGG, VMH, KEGG or MetaCyc, so a group may be only a fragment of its pathway.

- Chorismate + L-Glutamine => 4-amino-4-deoxychorismate + L-Glutamate in the cytosol. 4-amino-4-deoxychorismate synthase (EC 2.6.1.85), encoded by Bovatus_RS04195 [WP_004295840_1] or (Bovatus_RS04195 [WP_004295840_1] and WP_004300105.1).
- 4-amino-4-deoxychorismate => 4-Aminobenzoate + H+ + Pyruvate in the cytosol. 4-aminobenzoate synthase (EC 4.1.3.38), encoded by mltG [WP_004297546_1].
- 4-Aminobenzoate + 6-hydroxymethyl-dihydropterin pyrophosphate => Dihydropteroate + Diphosphate in the cytosol. Dihydropteroate synthase (EC 2.5.1.15), encoded by WP_052587980.1.
- ATP + Dihydropteroate + L-Glutamate => ADP + 7,8-Dihydrofolate + H+ + Phosphate in the cytosol. Dihydrofolate synthase (EC 6.3.2.17), encoded by Bovatus_RS06625 [WP_004296644_1].
- 7,8-Dihydrofolate + H+ + Nicotinamide adenine dinucleotide phosphate - reduced <=> Nicotinamide adenine dinucleotide phosphate + 5,6,7,8-Tetrahydrofolate in the cytosol. Dihydrofolate reductase (EC 1.5.1.3), encoded by Bovatus_RS10120 [WP_004297954_1].
- Glyceraldehyde 3-phosphate + H+ + Pyruvate => CO2 + 1-deoxy-D-xylulose 5-phosphate in the cytosol. 1-deoxy-D-xylulose 5-phosphate synthase (EC 2.2.1.7), encoded by Bovatus_RS07035 [WP_004297073_1] or dxs [WP_004301493_1].
- 1-deoxy-D-xylulose 5-phosphate + H+ + Nicotinamide adenine dinucleotide phosphate - reduced => 2-C-methyl-D-erythritol 4-phosphate + Nicotinamide adenine dinucleotide phosphate in the cytosol. 1-deoxy-D-xylulose reductoisomerase (EC 1.1.1.267), encoded by Bovatus_RS09600 [WP_004296793_1].
- 2-C-methyl-D-erythritol 4-phosphate + CTP + H+ => 4-(cytidine 5'-diphospho)-2-C-methyl-D-erythritol + Diphosphate in the cytosol. 2-C-methyl-D-erythritol 4-phosphate cytidylyltransferase (EC 2.7.7.60), encoded by Bovatus_RS19740 [WP_004297252_1].
- 4-(cytidine 5'-diphospho)-2-C-methyl-D-erythritol + ATP => 2-phospho-4-(cytidine 5'-diphospho)-2-C-methyl-D-erythritol + ADP + H+ in the cytosol. 4-(cytidine 5'-diphospho)-2-C-methyl-D-erythritol kinase (EC 2.7.1.148), encoded by ispE [WP_004295591_1].
- 2-phospho-4-(cytidine 5'-diphospho)-2-C-methyl-D-erythritol => 2-C-methyl-D-erythritol 2,4-cyclodiphosphate + CMP in the cytosol. 2-C-methyl-D-erythritol 2,4-cyclodiphosphate synthase (EC 4.6.1.12), encoded by ispF [WP_004297210_1].
- 1-deoxy-D-xylulose 5-phosphate + Nicotinamide adenine dinucleotide + O-Phospho-4-hydroxy-L-threonine => CO2 + H+ + 2 H2O + Nicotinamide adenine dinucleotide - reduced + Pyridoxine 5'-phosphate + Phosphate in the cytosol. Pyridoxine 5'-phosphate synthase, encoded by pdxA [WP_004301886_1] or (Bovatus_RS19715 [WP_004297247_1] and pdxA [WP_004301886_1]).
- O2 + Pyridoxine 5'-phosphate => Hydrogen peroxide + Pyridoxal 5'-phosphate in the cytosol. Pyridoxine 5'-phosphate oxidase (EC 1.4.3.5), encoded by pdxH [WP_004300774_1].
- D-Alanine + Pyridoxal 5'-phosphate => Pyridoxamine 5'-phosphate + Pyruvate in the cytosol. D-alanine transaminase, encoded by glyA [WP_004295787_1].
- H2O + Pyridoxamine 5'-phosphate => Phosphate + Pyridoxamine in the cytosol. Hypothetical enyme (EC 3.1.3.74), no gene assigned.
- ATP + Pyridoxamine => ADP + H+ + Pyridoxamine 5'-phosphate in the cytosol. Pyridoxamine kinase (EC 2.7.1.35), encoded by Bovatus_RS22910 [WP_004301944_1].
- H2O + O2 + Pyridoxamine 5'-phosphate => Hydrogen peroxide + Ammonium + Pyridoxal 5'-phosphate in the cytosol. Pyridoxamine 5'-phosphate oxidase (EC 1.4.3.5), encoded by pdxH [WP_004300774_1].
- L-Alanine + Pyridoxal 5'-phosphate => Pyridoxamine 5'-phosphate + Pyruvate in the cytosol. Alanine transaminase, encoded by glyA [WP_004295787_1].
- H2O + Pyridoxal 5'-phosphate => Phosphate + Pyridoxal in the cytosol. Pyridoxal 5-phosphate phosphatase (EC 3.1.3.74), encoded by Bovatus_RS16960 [WP_004298316_1] or Bovatus_RS24165 [WP_004302261_1].
- ATP + Pyridoxal => ADP + H+ + Pyridoxal 5'-phosphate in the cytosol. Pyridoxal kinase (EC 2.7.1.35), encoded by Bovatus_RS22910 [WP_004301944_1].
- H2O + Pyridoxine 5'-phosphate => Phosphate + Pyridoxine in the cytosol. Pyridoxine 5-phosphate phosphatase (EC 3.1.3.74), encoded by Bovatus_RS24165 [WP_004302261_1].
- ATP + Pyridoxine => ADP + H+ + Pyridoxine 5'-phosphate in the cytosol. Pyridoxine kinase (EC 2.7.1.35), encoded by Bovatus_RS22910 [WP_004301944_1].
- ATP + L-Cysteine + 1-deoxy-D-xylulose 5-phosphate + L-Tyrosine => 4-Methyl-5-(2-phosphoethyl)-thiazole + L-Alanine + AMP + CO2 + H+ + H2O + Diphosphate + 4-Hydroxy-benzyl alcohol in the cytosol. Thiazole phosphate synthesis, encoded by hydG [WP_004301076_1].
- 2-Methyl-4-amino-5-hydroxymethylpyrimidine diphosphate + 4-Methyl-5-(2-phosphoethyl)-thiazole + H+ => Diphosphate + Thiamin monophosphate in the cytosol. Thiamine-phosphate diphosphorylase (EC 2.5.1.3), encoded by Bovatus_RS04810 [WP_004295707_1] or thiD [WP_004295872_1].
- ATP + Thiamin monophosphate => ADP + Thiamine diphosphate in the cytosol. Thiamine-phosphate kinase (EC 2.7.4.16), encoded by thiL [WP_004298938_1].
- 2-Oxoglutarate + H+ + Thiamine diphosphate => CO2 + Succinate semialdehyde-thiamin diphosphate anion in the cytosol. 2-oxoglutarate decarboxylase (EC 4.1.1.71), encoded by menD [WP_004302263_1].
- Isochorismate + Succinate semialdehyde-thiamin diphosphate anion => 2-Succinyl-6-hydroxy-2,4-cyclohexadiene-1-carboxylate + Pyruvate + Thiamine diphosphate in the cytosol. 2-succinyl-6-hydroxy-2,4-cyclohexadiene 1-carboxylate synthase, encoded by menD [WP_004302263_1].
- 2-Succinyl-6-hydroxy-2,4-cyclohexadiene-1-carboxylate => H2O + O-Succinylbenzoate in the cytosol. O-succinylbenzoate-CoA synthase (EC 4.2.1.113), encoded by Bovatus_RS24185 [WP_004302266_1].
- ATP + Coenzyme A + O-Succinylbenzoate => AMP + Diphosphate + O-Succinylbenzoyl-CoA in the cytosol. O-succinylbenzoate-CoA ligase (EC 6.2.1.26), encoded by Bovatus_RS24190 [WP_004302267_1].
- O-Succinylbenzoyl-CoA => Coenzyme A + 1,4-Dihydroxy-2-naphthoate in the cytosol. Naphthoate synthase (EC 4.1.3.36), encoded by menB [WP_004302264_1].
- 1,4-Dihydroxy-2-naphthoate + All-trans-Octaprenyl diphosphate => 2-Demethylmenaquinone 8 + CO2 + H+ + Diphosphate in the cytosol. 1,4-dihydroxy-2-naphthoate octaprenyltransferase, encoded by Bovatus_RS09545 [WP_004296804_1].
- 1,4-Dihydroxy-2-naphthoate + H+ + All-trans-Octaprenyl diphosphate => 2-Demethylmenaquinol 8 + CO2 + Diphosphate in the cytosol. 1,4-dihydroxy-2-naphthoate octaprenyltransferase (EC 2.5.1.74), encoded by Bovatus_RS09545 [WP_004296804_1].
- 2-Demethylmenaquinol 8 + S-Adenosyl-L-methionine => S-Adenosyl-L-homocysteine + H+ + Menaquinol 8 in the cytosol. S-adenosylmethione:2-demthylmenaquinole methyltransferase (menaquinone 8) (EC 2.1.1.163), encoded by ubiE [WP_004301729_1].
- L-Glutamate + 2-Oxo-3-hydroxy-4-phosphobutanoate <=> 2-Oxoglutarate + O-Phospho-4-hydroxy-L-threonine in the cytosol. O-Phospho-4-hydroxy-L-threonine:2-oxoglutarate aminotransferase (EC 2.6.1.52), encoded by serC [WP_004300395_1].
- H2O + O-Phospho-4-hydroxy-L-threonine => 4-Hydroxy-L-threonine + Phosphate in the cytosol. 4-Hydroxy-L-threonine synthase (EC 4.2.3.1), encoded by thrC [WP_004299128_1].
- 4-Hydroxy-L-threonine + ATP => ADP + H+ + O-Phospho-4-hydroxy-L-threonine in the cytosol. 4-Hydroxy-L-threonine kinase (EC 2.7.1), no gene assigned.
- 5-amino-1-(5-phospho-D-ribosyl)imidazole + H2O => 4-Amino-2-methyl-5-phosphomethylpyrimidine + 2 Formate + 4 H+ in the cytosol. 4-amino-2-methyl-5-phosphomethylpyrimidine synthetase, encoded by thiC [WP_004295705_1].
- 4-Amino-2-methyl-5-phosphomethylpyrimidine + ATP => 2-Methyl-4-amino-5-hydroxymethylpyrimidine diphosphate + ADP in the cytosol. Phosphomethylpyrimidine kinase (EC 2.7.4.7), encoded by thiD [WP_004295872_1].
- 5-amino-1-(5-phospho-D-ribosyl)imidazole + H2O + Nicotinamide adenine dinucleotide => 4-Amino-2-methyl-5-phosphomethylpyrimidine + 2 Formate + 3 H+ + Nicotinamide adenine dinucleotide - reduced in the cytosol. 4-amino-2-methyl-5-phosphomethylpyrimidine synthetase, encoded by thiC [WP_004295705_1].
- L-Aspartate + H+ => Beta-Alanine + CO2 in the cytosol. Aspartate 1-decarboxylase (EC 4.1.1.15), encoded by panD [WP_004301789_1].
- Beta-Alanine + ATP + (R)-Pantoate => AMP + H+ + (R)-Pantothenate + Diphosphate in the cytosol. Pantothenate synthase (EC 6.3.2.1), encoded by panC [WP_004301788_1].
- ATP + (R)-Pantothenate => D-4'-Phosphopantothenate + ADP + H+ in the cytosol. Pantothenate kinase (EC 2.7.1.33), encoded by Bovatus_RS22610 [WP_004301876_1] or udk [WP_008648370_1].
- D-4'-Phosphopantothenate + CTP + L-Cysteine => N-((R)-4-Phosphopantothenoyl)-L-cysteine + CMP + H+ + Diphosphate in the cytosol. Phosphopantothenate-cysteine ligase (EC 6.3.2.5), encoded by coaBC [WP_004297027_1].
- N-((R)-4-Phosphopantothenoyl)-L-cysteine + H+ => CO2 + Pantetheine 4'-phosphate in the cytosol. Phosphopantothenoylcysteine decarboxylase (EC 4.1.1.36), encoded by coaBC [WP_004297027_1].
- ATP + H+ + Pantetheine 4'-phosphate => Dephospho-CoA + Diphosphate in the cytosol. Pantetheine-phosphate adenylyltransferase (EC 2.7.7.3), encoded by coaD [WP_004298426_1].
- ATP + Dephospho-CoA => ADP + Coenzyme A + H+ in the cytosol. Dephospho-CoA kinase (EC 2.7.1.24), encoded by coaE [WP_004302065_1].
- L-Aspartate + Ubiquinone-8 => H+ + Iminoaspartate + Ubiquinol-8 in the cytosol. L-aspartate oxidase, no gene assigned.
- Dihydroxyacetone phosphate + Iminoaspartate => 2 H2O + Phosphate + Quinolinate in the cytosol. Quinolinate synthase (EC 2.5.1.72), encoded by nadA [WP_004298721_1].
- 2 H+ + 5-Phospho-alpha-D-ribose 1-diphosphate + Quinolinate => CO2 + Nicotinate D-ribonucleotide + Diphosphate in the cytosol. Nicotinate-nucleotide diphosphorylase (carboxylating) (EC 2.4.2.19), encoded by nadC [WP_004300759_1].
- Dethiobiotin + 2 Sulfur <=> Biotin + Hydrogen sulfide in the cytosol. Biotin synthase (EC 2.8.1.6), encoded by hydE [WP_004301074_1].
- D-Ribulose 5-phosphate => 3,4-dihydroxy-2-butanone 4-phosphate + Formate + H+ in the cytosol. 3,4-Dihydroxy-2-butanone-4-phosphate synthase (EC 4.1.99.12), encoded by Bovatus_RS11660 [WP_004299085_1].
- 4-(1-D-Ribitylamino)-5-aminouracil + 3,4-dihydroxy-2-butanone 4-phosphate => 6,7-Dimethyl-8-(1-D-ribityl)lumazine + 2 H2O + Phosphate in the cytosol. Riboflavin synthase (EC 2.5.1.78), encoded by ribH [WP_004301766_1] or (Bovatus_RS06545 [WP_004296660_1] and ribH [WP_004301766_1]).
- 2 6,7-Dimethyl-8-(1-D-ribityl)lumazine => 4-(1-D-Ribitylamino)-5-aminouracil + Riboflavin in the cytosol. Riboflavin synthase (EC 2.5.1.9), encoded by ribH [WP_004301766_1] or (Bovatus_RS06545 [WP_004296660_1] and ribH [WP_004301766_1]).
- ATP + Riboflavin => ADP + FMN + H+ in the cytosol. Riboflavin kinase (EC 2.7.1.26), encoded by Bovatus_RS13050 [WP_004296246_1].
- ATP + FMN + H+ => Flavin adenine dinucleotide oxidized + Diphosphate in the cytosol. FMN adenylyltransferase (EC 2.7.7.2), encoded by Bovatus_RS13050 [WP_004296246_1].
- FMN + H+ + Nicotinamide adenine dinucleotide - reduced => Reduced FMN + Nicotinamide adenine dinucleotide in the cytosol. FMN reductase (EC 1.5.1.42), encoded by Bovatus_RS10295 [WP_004299487_1].
- H+ + 1-hydroxy-2-methyl-2-(E)-butenyl 4-diphosphate + Nicotinamide adenine dinucleotide - reduced => Dimethylallyl diphosphate + H2O + Nicotinamide adenine dinucleotide in the cytosol. 1-hydroxy-2-methyl-2-(E)-butenyl 4-diphosphate reductase (dmpp) (EC 1.17.1.2), encoded by Bovatus_RS10230 [WP_004297918_1] or rpsA [WP_004301842_1].
- Dimethylallyl diphosphate + Isopentenyl diphosphate => Geranyl diphosphate + Diphosphate in the cytosol. Dimethylallyltranstransferase (EC 2.5.1.1), encoded by Bovatus_RS16305 [WP_004296710_1] or Bovatus_RS10215 [WP_004306794_1].
- Geranyl diphosphate + Isopentenyl diphosphate => Farnesyl diphosphate + Diphosphate in the cytosol. Geranyltranstransferase (EC 2.5.1.10), encoded by Bovatus_RS16305 [WP_004296710_1] or Bovatus_RS10215 [WP_004306794_1].
- Farnesyl diphosphate + 5 Isopentenyl diphosphate => All-trans-Octaprenyl diphosphate + 5 Diphosphate in the cytosol. Octaprenyl pyrophosphate synthase (EC 2.5.1.90), encoded by Bovatus_RS16305 [WP_004296710_1].
- Farnesyl diphosphate + 8 Isopentenyl diphosphate => 8 Diphosphate + Undecaprenyl diphosphate in the cytosol. Undecaprenyl diphosphate synthase (EC 2.5.1, 2.5.1.31, 2.5.1.), encoded by Bovatus_RS18705 [WP_004299782_1].
- Isopentenyl diphosphate <=> Dimethylallyl diphosphate in the cytosol. Isopentenyl-diphosphate D-isomerase (EC 5.3.3.2), encoded by Bovatus_RS20135 [WP_004301145_1].
- D-Erythrose 4-phosphate + H2O + Nicotinamide adenine dinucleotide <=> 4-Phospho-D-erythronate + 2 H+ + Nicotinamide adenine dinucleotide - reduced in the cytosol. Erythrose 4-phosphate dehydrogenase (EC 1.2.1.72), encoded by gap [WP_004301776_1].
- 4-Phospho-D-erythronate + Nicotinamide adenine dinucleotide <=> H+ + Nicotinamide adenine dinucleotide - reduced + 2-Oxo-3-hydroxy-4-phosphobutanoate in the cytosol. Erythronate 4-phosphate (4per) dehydrogenase (EC 1.1.1.290), encoded by pdxB [WP_004322488_1].
- ATP + GDP => AMP + H+ + Guanosine 3',5'-bis(diphosphate) in the cytosol. GDP diphosphokinase (EC 2.7.6.5), encoded by Bovatus_RS04605 [WP_004295745_1] or Bovatus_RS20945 [WP_004301386_1].
- H2O + Guanosine 3',5'-bis(diphosphate) => GDP + Diphosphate in the cytosol. Guanosine-3',5'-bis(diphosphate) 3'-diphosphatase (EC 3.1.7.2), encoded by Bovatus_RS20945 [WP_004301386_1] or mazG [WP_004301848_1].
- Oxidized glutathione + H+ + Nicotinamide adenine dinucleotide phosphate - reduced <=> 2 Reduced glutathione + Nicotinamide adenine dinucleotide phosphate in the cytosol. Glutathione oxidoreductase (EC 1.8.1.7), encoded by Bovatus_RS07950 [WP_004300720_1].
- GTP + H2O => 2-Amino-4-hydroxy-6-(erythro-1,2,3-trihydroxypropyl)dihydropteridine triphosphate + Formate + H+ in the cytosol. GTP cyclohydrolase I (EC 3.5.4.16), encoded by folE [WP_004297261_1] or queF [WP_004304260_1].
- 2-Amino-4-hydroxy-6-(erythro-1,2,3-trihydroxypropyl)dihydropteridine triphosphate + H2O => Dihydroneopterin monophosphate + H+ + Diphosphate in the cytosol. Dihydroneopterin triphosphate pyrophosphatase (EC 3.6.1.67), encoded by recQ [WP_044918788_1].
- Dihydroneopterin monophosphate + H2O => Dihydroneopterin + Phosphate in the cytosol. Dihydroneopterin monophosphate dephosphorylase (EC 3.6.1.-), encoded by recQ [WP_044918788_1].
- Dihydroneopterin <=> 6-hydroxymethyl dihydropterin + Glycolaldehyde in the cytosol. Dihydroneopterin aldolase reversible (EC 4.1.2.25), encoded by folB [WP_004299342_1] or fsa [WP_004300824_1].
- 6-hydroxymethyl dihydropterin + ATP => 6-hydroxymethyl-dihydropterin pyrophosphate + AMP + H+ in the cytosol. 6-hydroxymethyl-dihydropterin pyrophosphokinase (EC 2.7.6.3), encoded by folK [WP_004298891_1].
- GTP + 3 H2O => 2,5-Diamino-6-(ribosylamino)-4-(3H)-pyrimidinone 5'-phosphate + Formate + 2 H+ + Diphosphate in the cytosol. GTP cyclohydrolase II (25drapp) (EC 3.5.4.25), encoded by Bovatus_RS11660 [WP_004299085_1].
- 2,5-Diamino-6-(ribosylamino)-4-(3H)-pyrimidinone 5'-phosphate + H+ + H2O => 5-Amino-6-(5'-phosphoribosylamino)uracil + Ammonium in the cytosol. Diaminohydroxyphosphoribosylaminopryrimidine deaminase (25drapp) (EC 3.5.4.26), encoded by ribD [WP_004299784_1].
- 5-Amino-6-(5'-phosphoribosylamino)uracil + H+ + Nicotinamide adenine dinucleotide phosphate - reduced => 5-Amino-6-(5'-phosphoribitylamino)uracil + Nicotinamide adenine dinucleotide phosphate in the cytosol. 5-amino-6-(5-phosphoribosylamino)uracil reductase (EC 1.1.1.193), encoded by ribD [WP_004299784_1].
- 5-Amino-6-(5'-phosphoribitylamino)uracil + H2O => 4-(1-D-Ribitylamino)-5-aminouracil + Phosphate in the cytosol. Pyrimidine phosphatase (EC 3.1.3.-), no gene assigned.
- ATP + GTP => AMP + Guanosine 3'-diphosphate 5'-triphosphate + H+ in the cytosol. GTP diphosphokinase (EC 2.7.6.5), encoded by Bovatus_RS04605 [WP_004295745_1] or Bovatus_RS20945 [WP_004301386_1].
- Guanosine 3'-diphosphate 5'-triphosphate + H2O => GTP + Diphosphate in the cytosol. Guanosine 3'-diphosphate 5'-triphosphate 3'-diphosphatase (EC 3.1.7.2), encoded by Bovatus_RS20945 [WP_004301386_1] or mazG [WP_004301848_1].
- 4-Amino-5-hydroxymethyl-2-methylpyrimidine + ATP => 4-Amino-2-methyl-5-phosphomethylpyrimidine + ADP + H+ in the cytosol. Hydroxymethylpyrimidine kinase (ATP) (EC 2.7.1.49), encoded by thiD [WP_004295872_1] or Bovatus_RS22910 [WP_004301944_1].
- Chorismate <=> Isochorismate in the cytosol. Isochorismate synthase (EC 5.4.4.2), encoded by Bovatus_RS24170 [WP_004302262_1].
- H+ + 1-hydroxy-2-methyl-2-(E)-butenyl 4-diphosphate + Nicotinamide adenine dinucleotide - reduced => H2O + Isopentenyl diphosphate + Nicotinamide adenine dinucleotide in the cytosol. 1-hydroxy-2-methyl-2-(E)-butenyl 4-diphosphate reductase (ipdp) (EC 1.17.1.2), encoded by Bovatus_RS10230 [WP_004297918_1] or rpsA [WP_004301842_1].
- 3-Methyl-2-oxobutanoate + H2O + 5,10-Methylenetetrahydrofolate => 2-Dehydropantoate + 5,6,7,8-Tetrahydrofolate in the cytosol. 3-methyl-2-oxobutanoate hydroxymethyltransferase (EC 2.1.2.11), encoded by panB [WP_004295743_1].
- 2-Dehydropantoate + H+ + Nicotinamide adenine dinucleotide phosphate - reduced => Nicotinamide adenine dinucleotide phosphate + (R)-Pantoate in the cytosol. 2-dehydropantoate 2-reductase (EC 1.1.1.169), encoded by Bovatus_RS15615 [WP_004298676_1].
- H2O + Nicotinamide adenine dinucleotide => AMP + 2 H+ + NMN in the cytosol. NAD diphosphatase (EC 3.6.1.9), encoded by ligA [WP_004295954_1] or nudC [WP_004300728_1].
- ATP + H+ + NMN => Nicotinamide adenine dinucleotide + Diphosphate in the cytosol. Nicotinamide-nucleotide adenylyltransferase (EC 2.7.7.18), encoded by nadD [WP_004296801_1] or Bovatus_RS14120 [WP_004302478_1].
- ATP + Nicotinamide adenine dinucleotide => ADP + H+ + Nicotinamide adenine dinucleotide phosphate in the cytosol. NAD kinase (EC 2.7.1.23), encoded by Bovatus_RS19710 [WP_052587876_1].
- ATP + Deamino-NAD+ + Ammonium => AMP + H+ + Nicotinamide adenine dinucleotide + Diphosphate in the cytosol. NAD synthase (nh3) (EC 6.3.1.5), encoded by Bovatus_RS00480 [WP_004296903_1].
- H2O + Nicotinamide => Nicotinate + Ammonium in the cytosol. Nicotinamidase (EC 3.5.1.19), no gene assigned.